# Cardiolipin Biosynthesis CL(i-12:0/13:0/a-21:0/23:0) (SMP0306133)

Organism: Mus musculus
Category: Metabolite Pathway / Metabolic

## Description
Cardiolipin (CL) is an important component of the inner mitochondrial membrane where it constitutes about 20% of the total lipid composition. It is essential for the optimal function of numerous enzymes that are involved in mitochondrial energy metabolism (Wikipedia). Cardiolipin biosynthesis occurs mainly in the mitochondria, but there also exists an alternative synthesis route for CDP-diacylglycerol that takes place in the endoplasmic reticulum. This second route may supplement this pathway. All membrane-localized enzymes are coloured dark green in the image. First, dihydroxyacetone phosphate (or glycerone phosphate) from glycolysis is used by the cytosolic enzyme glycerol-3-phosphate dehydrogenase [NAD(+)] to synthesize sn-glycerol 3-phosphate. Second, the mitochondrial outer membrane enzyme glycerol-3-phosphate acyltransferase esterifies an acyl-group to the sn-1 position of sn-glycerol 3-phosphate to form 1-acyl-sn-glycerol 3-phosphate (lysophosphatidic acid or LPA). Third, the enzyme 1-acyl-sn-glycerol-3-phosphate acyltransferase converts LPA into phosphatidic acid (PA or 1,2-diacyl-sn-glycerol 3-phosphate) by esterifying an acyl-group to the sn-2 position of the glycerol backbone. PA is then transferred to the inner mitochondrial membrane to continue cardiolipin synthesis. Fourth, magnesium-dependent phosphatidate cytidylyltransferase catalyzes the conversion of PA into CDP-diacylglycerol. Fifth, CDP-diacylglycerol--glycerol-3-phosphate 3-phosphatidyltransferase synthesizes phosphatidylglycerophosphate (PGP). Sixth, phosphatidylglycerophosphatase and protein-tyrosine phosphatase dephosphorylates PGP to form phosphatidylglycerol (PG). Last, cardiolipin synthase catalyzes the synthesis of cardiolipin by transferring a phosphatidyl group from a second CDP-diacylglycerol to PG. It requires a divalent metal cation cofactor.

## Reactions among these elements
1. Dihydroxyacetone phosphate + NADH => Glycerol 3-phosphate + NAD; enzyme: Glycerol-3-phosphate dehydrogenase [NAD(+)], cytoplasmic (Gpd1)
2. Isododecanoyl-CoA + Glycerol 3-phosphate => Coenzyme A + LysoPA(i-12:0/0:0); enzyme: Glycerol-3-phosphate acyltransferase

## Proteins
Glycerol-3-phosphate dehydrogenase [NAD(+)], cytoplasmic (Gpd1, P13707); Glycerol-3-phosphate dehydrogenase [NAD(+)], cytoplasmic (Gpd1, Q5DTS5); 1-Acyl-sn-glycerol-3-phosphate acyltransferase epsilon (Agpat5, Q9D1E8); 1-acyl-sn-glycerol-3-phosphate acyltransferase epsilon (Agpat5, Q8CGN6); Phosphatidate cytidylyltransferase 2 (Cds2, Q99L43); Phosphatidate cytidylyltransferase 2 (Cds2, Q6NSU1); CDP-diacylglycerol--glycerol-3-phosphate 3-phosphatidyltransferase, mitochondrial (Pgs1, Q8BHF7); CDP-diacylglycerol--glycerol-3-phosphate 3-phosphatidyltransferase, mitochondrial (Pgs1, Q8R4R7); Phosphatidylglycerophosphatase and protein-tyrosine phosphatase 1 (Ptpmt1, Q66GT5); Phosphatidylglycerophosphatase and protein-tyrosine phosphatase 1 (Ptpmt1, Q9D622); Glycerol-3-phosphate acyltransferase; Cardiolipin synthase

## Genes in the diagram
Gpam, Crls1

## Metabolites
Coenzyme A; Cytidine monophosphate; Cytidine triphosphate; Dihydroxyacetone phosphate; Glycerol 3-phosphate; Hydrogen Ion; Isododecanoyl-CoA; LysoPA(i-12:0/0:0); NAD; NADH; PG(16:0/16:0); Phosphate; Pyrophosphate; Tridecanoyl-CoA; Water

## References
PMID 3027100, PMID 3755721, PMID 3015943, PMID 1721057, PMID 16682971, PMID 16141072